Chloroalkane and chloroalkene degradation - Rhizobium etli CFN 42
KEGG pathway ret00625
Organism: Rhizobium etli CFN 42 (Prokaryotes > Bacteria > Alphaproteobacteria > Rhizobium)
Genes are placed on KEGG's reference pathway by orthology. The organism may not use every step.
Class: Metabolism > Xenobiotics biodegradation and metabolism

Reactions:
- Formaldehyde => Formate. Formaldehyde + NAD+ + H2O <=> Formate + NADH + H+ (R00604, EC 1.2.1.46). Catalysed by glutathione-independent formaldehyde dehydrogenase: RHE_PC00119.
- Chloroacetaldehyde => Chloroacetic acid. Chloroacetaldehyde + NAD+ + H2O <=> Chloroacetic acid + NADH + H+ (R05286, EC 1.2.1.3). Catalysed by aldehyde dehydrogenase (NAD+): RHE_PF00338, RHE_PF00359.
- Chloroacetic acid => Glycolate. Chloroacetic acid + H2O <=> Glycolate + Hydrochloric acid (R05287, EC 3.8.1.2, 3.8.1.3). Catalysed by 2-haloacid dehalogenase: RHE_PF00342, RHE_CH00996; haloacetate dehalogenase: RHE_PF00268.
- trans-3-Chloro-2-propene-1-ol => trans-3-Chloroallyl aldehyde. trans-3-Chloro-2-propene-1-ol + NAD+ <=> trans-3-Chloroallyl aldehyde + NADH + H+ (R05233, EC 1.1.1.1). Catalysed by alcohol dehydrogenase: RHE_CH02884, RHE_CH01189, RHE_CH02474, RHE_CH00460, RHE_PD00107, RHE_PF00203; S-(hydroxymethyl)glutathione dehydrogenase / alcohol dehydrogenase: RHE_PD00107, adhCf (RHE_PF00402), adhCch (RHE_CH02227); alcohol dehydrogenase, propanol-preferring: adhA2 (RHE_PC00106), adhA1 (RHE_PC00105).
- trans-3-Chloroallyl aldehyde => trans-3-Chloroacrylic acid. trans-3-Chloroallyl aldehyde + H2O <=> trans-3-Chloroacrylic acid + 2 H+ (R05237, EC 1.2.1.3). Catalysed by aldehyde dehydrogenase (NAD+): RHE_PF00338, RHE_PF00359.
- cis-3-Chloro-2-propene-1-ol => cis-3-Chloroallyl aldehyde. cis-3-Chloro-2-propene-1-ol + NAD+ <=> cis-3-Chloroallyl aldehyde + NADH + H+ (R05234, EC 1.1.1.1). Catalysed by alcohol dehydrogenase: RHE_CH02884, RHE_CH01189, RHE_CH02474, RHE_CH00460, RHE_PD00107, RHE_PF00203; S-(hydroxymethyl)glutathione dehydrogenase / alcohol dehydrogenase: RHE_PD00107, adhCf, adhCch; alcohol dehydrogenase, propanol-preferring: adhA2, adhA1.
- cis-3-Chloroallyl aldehyde => cis-3-Chloroacrylic acid. cis-3-Chloroallyl aldehyde + H2O <=> cis-3-Chloroacrylic acid + 2 H+ (R05238, EC 1.2.1.3). Catalysed by aldehyde dehydrogenase (NAD+): RHE_PF00338, RHE_PF00359.
- Acetylene => Ethylene. Acetylene + Reduced ferredoxin + 2 H+ + ATP + H2O <=> Ethylene + Oxidized ferredoxin + ADP + Orthophosphate (R05496, EC 1.18.6.1). Catalysed by nitrogenase molybdenum-iron protein alpha chain: RHE_PD00307, RHE_PD00201; nitrogenase iron protein NifH: RHE_PD00308, RHE_PD00202, RHE_PD00260; nitrogenase molybdenum-iron protein beta chain: RHE_PD00200, RHE_PD00306.
